488.146 (emmamglass/PATHGENN): Glycine, serine and threonine metabolism
Organism: Neisseria mucosa
19 reactions and 25 genes.
The model file names no subsystems; reactions are grouped by the subsystem or pathway that their identifiers have in BiGG, VMH, KEGG or MetaCyc, so a group may be only a fragment of its pathway.
Gene identifiers with a prefix, such as nfv:FAH67_09495, appear to be sequence matches in KEGG and can belong to other species.

1. D-Glycerate Dehydrogenase (rxn27943_c), EC 1.1.1.26, 1.1.1.29, 1.1.1.81
   Glycerate + NAD <=> Hydroxypyruvate + NADH + H+  (cytosol)
   Genes: nfv:FAH67_09495

2. ATP:L-homoserine O-phosphotransferase (rxn38153_c), EC 2.7.1.39
   L-Homoserine + ATP => O-Phospho-L-homoserine + ADP + H+  (cytosol)
   Genes: nsf:FAH66_06670

3. O-Phospho-L-homoserine phospho-lyase (adding water) (rxn31088_c), EC 4.2.3.1, 4.2.99.2
   H2O + O-Phospho-L-homoserine => Phosphate + L-Threonine  (cytosol)
   Genes: nsf:FAH66_03100

4. L-serine dehydratase (rxn30143_c), EC 4.3.1.19
   L-Threonine => 2-Oxobutyrate + NH3  (cytosol)
   Genes: nsf:FAH66_04210

5. Homoserine Dehydrogenase (rxn27933_c), EC 1.1.1.3
   NAD + L-Homoserine <=> L-Aspartate4-semialdehyde + NADH + H+  (cytosol)
   Genes: nfv:FAH67_04005

6. Homoserine Dehydrogenase (rxn27932_c), EC 1.1.1.3
   NADP + L-Homoserine <=> NADPH + H+ + L-Aspartate4-semialdehyde  (cytosol)
   Genes: nfv:FAH67_04005

7. Aspartate-Semialdehyde Dehydrogenase (rxn33374_c), EC 1.2.1.11
   4-Phospho-L-aspartate + NADPH + H+ <=> NADP + Phosphate + L-Aspartate4-semialdehyde  (cytosol)
   Genes: kci:CKCE_0405 or nmp:NMBB_2392

8. L-O-Phosphoserine phosphohydrolase (rxn30983_c), EC 3.1.3.3
   phosphoserine + H2O => Phosphate + L-Serine  (cytosol)
   Genes: nsf:FAH66_07050 or apo:Arcpr_1465

9. L-Serine Ammonia-Lyase (rxn32961_c), EC 4.2.1.13, 4.3.1.17, 4.3.1.19
   L-Serine => NH3 + Pyruvate  (cytosol)
   Genes: nsf:FAH66_04210 or nsf:FAH66_00050

10. Tryptophan Synthase (rxn33994_c), EC 4.2.1.20
   L-Serine + Indoleglycerol phosphate <=> H2O + L-Tryptophan + Glyceraldehyde3-phosphate  (cytosol)
   Genes: nfv:FAH67_05815 or nfv:FAH67_02010

11. 5,10-Methylenetetrahydrofolate:glycine hydroxymethyltransferase (rxn38130_c), EC 2.1.2.1
   L-Serine + Tetrahydrofolate <=> H2O + Glycine + 5-10-Methylenetetrahydrofolate  (cytosol)
   Genes: rgl:CS053_14505 or nsf:FAH66_03005

12. Glycine-Cleavage Complex (Lipoylprotein), Mitochondrial (rxn30384_c), EC 1.4.4.2
   Lipoylprotein + Glycine + H+ <=> S-Aminomethyldihydrolipoylprotein + CO2  (cytosol)
   Genes: nsf:FAH66_00155

13. S-Aminomethyldihydrolipoylprotein:(6S)-Tetrahydrofolate Aminomethyltransferase (Ammonia-Forming) (rxn06600_c), EC 2.1.2.10
   Tetrahydrofolate + S-Aminomethyldihydrolipoylprotein <=> Dihydrolipolprotein + NH3 + 5-10-Methylenetetrahydrofolate  (cytosol)
   Genes: nsi:A6J88_06460 or mym:A176_000558

14. dihydrolipoylprotein:NAD+ oxidoreductase (rxn30386_c), EC 1.8.1.4
   NAD + Dihydrolipolprotein <=> NADH + H+ + Lipoylprotein  (cytosol)
   Genes: nmm:NMBM01240149_1132 or nsf:FAH66_05530 or nsi:A6J88_09450

15. Cdp-Diacylglycerol:L-Serine 3-Phosphatidyltransferase (rxn06044_c), EC 2.7.8.8
   L-Serine + CDP-diacylglycerol <=> CMP + H+ + ps_BS  (cytosol)
   Genes: nfv:FAH67_02365

16. R09800 (rxn16641_c), EC 3.5.4.44
   Ectoine + H2O <=> (2S)-2-acetamido-4-aminobutanoate  (cytosol)
   Genes: rei:IE4771_PB00253

17. N2-acetyl-L-2,4-diaminobutanoate amidohydrolase (rxn16642_c), EC 3.5.1.-, 3.5.1.125
   H2O + (2S)-2-acetamido-4-aminobutanoate <=> L-2,4-Diaminobutyrate + Acetate  (cytosol)
   Genes: daa:AKL17_0185

18. Aspartate Kinase (rxn27724_c), EC 2.7.2.4
   ATP + L-Aspartate <=> ADP + 4-Phospho-L-aspartate  (cytosol)
   Genes: nsf:FAH66_01340

19. 3Php Transaminase (rxn20630_c), EC 2.6.1.52
   2-Oxoglutarate + phosphoserine <=> 3-Phosphonooxypyruvate + L-Glutamate  (cytosol)
   Genes: nsf:FAH66_01435

Genes: nsf:FAH66_04210, nsf:FAH66_00050, nfv:FAH67_09495, nfv:FAH67_05815, nfv:FAH67_02010, nsf:FAH66_06670, nfv:FAH67_04005, nsf:FAH66_00155, nsf:FAH66_03100, nsf:FAH66_07050, apo:Arcpr_1465, rgl:CS053_14505, nsf:FAH66_03005, kci:CKCE_0405, nmp:NMBB_2392, nsi:A6J88_06460, mym:A176_000558, rei:IE4771_PB00253, nmm:NMBM01240149_1132, nsf:FAH66_05530, nsi:A6J88_09450, nfv:FAH67_02365, daa:AKL17_0185, nsf:FAH66_01340, nsf:FAH66_01435